One subsystem of AGORA2 Escherichia coli TW06591, a genome-scale metabolic model of Escherichia coli TW06591, version 2.01: 1130 reactions (part 2 of 6).

- L-alanyl-L-aspartate [periplasm] + ATP [cytosol] + H2O [cytosol] → ADP [cytosol] + L-alanyl-L-aspartate [cytosol] + H+ [cytosol] + phosphate [cytosol]. L-alanyl-L-aspartate transport via ABC system, periplasmatic, no gene assigned.
- L-alanyl-L-glutamine [extracellular space] ⇌ L-alanyl-L-glutamine [periplasm]. L-alanyl-L-glutamine diffusion extracellular to periplasm, no gene assigned.
- L-alanyl-L-glutamine [periplasm] + ATP [cytosol] + H2O [cytosol] → ADP [cytosol] + L-alanyl-L-glutamine [cytosol] + H+ [cytosol] + phosphate [cytosol]. L-alanyl-L-glutamine transport via ABC system, periplasmatic, no gene assigned.
- L-alanyl-L-glutamate [extracellular space] ⇌ L-alanyl-L-glutamate [periplasm]. L-alanyl-L-glutamate diffusion extracellular to periplasm, no gene assigned.
- L-alanyl-L-glutamate [periplasm] + ATP [cytosol] + H2O [cytosol] → ADP [cytosol] + L-alanyl-L-glutamate [cytosol] + H+ [cytosol] + phosphate [cytosol]. L-alanyl-L-glutamate transport via ABC system, periplasmatic, no gene assigned.
- L-alanylglycine [extracellular space] ⇌ L-alanylglycine [periplasm]. L-alanylglycine diffusion extracellular to periplasm, no gene assigned.
- L-alanylglycine [periplasm] + ATP [cytosol] + H2O [cytosol] → ADP [cytosol] + L-alanylglycine [cytosol] + H+ [cytosol] + phosphate [cytosol]. L-alanylglycine transport via ABC system, periplasmatic, no gene assigned.
- L-alanyl-L-histidine [extracellular space] ⇌ L-alanyl-L-histidine [periplasm]. L-alanyl-L-histidine diffusion extracellular to periplasm, no gene assigned.
- L-alanyl-L-histidine [periplasm] + ATP [cytosol] + H2O [cytosol] → ADP [cytosol] + L-alanyl-L-histidine [cytosol] + H+ [cytosol] + phosphate [cytosol]. L-alanyl-L-histidine transport via ABC system, periplasmatic, no gene assigned.
- L-alanyl-L-leucine [extracellular space] ⇌ L-alanyl-L-leucine [periplasm]. L-alanyl-L-leucine diffusion extracellular to periplasm, no gene assigned.
- L-alanyl-L-leucine [periplasm] + ATP [cytosol] + H2O [cytosol] → ADP [cytosol] + L-alanyl-L-leucine [cytosol] + H+ [cytosol] + phosphate [cytosol]. L-alanyl-L-leucine transport via ABC system, periplasmatic, no gene assigned.
- L-alanyl-L-threonine [extracellular space] ⇌ L-alanyl-L-threonine [periplasm]. L-alanyl-L-threonine diffusion extracellular to periplasm, no gene assigned.
- L-alanyl-L-threonine [periplasm] + ATP [cytosol] + H2O [cytosol] → ADP [cytosol] + L-alanyl-L-threonine [cytosol] + H+ [cytosol] + phosphate [cytosol]. L-alanyl-L-threonine transport via ABC system, periplasmatic, no gene assigned.
- D-alanine [extracellular space] ⇌ D-alanine [periplasm]. D-alanine diffusion extracellular to periplasm, no gene assigned.
- D-alanine [periplasm] + H+ [periplasm] ⇌ D-alanine [cytosol] + H+ [cytosol]. D-Alanine Transport via Proton Symport, periplasmatic, no gene assigned.
- L-alanine [extracellular space] ⇌ L-alanine [periplasm]. L-alanine diffusion extracellular to periplasm, no gene assigned.
- L-alanine [periplasm] ⇌ L-alanine [cytosol]. Transport of Alanine via Pat4, periplasmatic, no gene assigned.
- L-alanine [periplasm] + H+ [periplasm] → L-alanine [cytosol] + H+ [cytosol]. L-alanine transport in via proton symport, periplasmatic, no gene assigned.
- Allantoin [extracellular space] ⇌ Allantoin [periplasm]. Allantoin diffusion extracellular to periplasm, no gene assigned.
- Allantoin [periplasm] + H+ [periplasm] ⇌ Allantoin [cytosol] + H+ [cytosol]. Allatoin transport in via proton symport, periplasmatic, no gene assigned.
- 4-Hydroxyalprazolam Glucuronide [extracellular space] ⇌ 4-Hydroxyalprazolam Glucuronide [periplasm]. 4-Hydroxyalprazolam Glucuronide diffusion extracellular to periplasm, no gene assigned.
- 4-Hydroxyalprazolam Glucuronide [periplasm] + H+ [periplasm] → 4-Hydroxyalprazolam Glucuronide [cytosol] + H+ [cytosol]. Glucuronate transport in via proton symport 4-Hydroxyalprazolam Glucuronide, periplasmatic, no gene assigned.
- 4-Hydroxyalprazolam [cytosol] → 4-Hydroxyalprazolam [periplasm]. beta-glucuronidase reaction product export 4-Hydroxyalprazolam, periplasmatic, no gene assigned.
- 4-Hydroxyalprazolam [extracellular space] ⇌ 4-Hydroxyalprazolam [periplasm]. 4-Hydroxyalprazolam diffusion extracellular to periplasm, no gene assigned.
- Alpha-Hydroxyalprazolam Glucuronide [extracellular space] ⇌ Alpha-Hydroxyalprazolam Glucuronide [periplasm]. Alpha-Hydroxyalprazolam Glucuronide diffusion extracellular to periplasm, no gene assigned.
- Alpha-Hydroxyalprazolam Glucuronide [periplasm] + H+ [periplasm] → Alpha-Hydroxyalprazolam Glucuronide [cytosol] + H+ [cytosol]. Glucuronate transport in via proton symport Alpha-Hydroxyalprazolam Glucuronide, periplasmatic, no gene assigned.
- Alpha-Hydroxyalprazolam [cytosol] → Alpha-Hydroxyalprazolam [periplasm]. beta-glucuronidase reaction product export Alpha-Hydroxyalprazolam, periplasmatic, no gene assigned.
- Alpha-Hydroxyalprazolam [extracellular space] ⇌ Alpha-Hydroxyalprazolam [periplasm]. Alpha-Hydroxyalprazolam diffusion extracellular to periplasm, no gene assigned.
- Desmethylalfentanil Glucuronide (AM14 Glucuronide) [extracellular space] ⇌ Desmethylalfentanil Glucuronide (AM14 Glucuronide) [periplasm]. Desmethylalfentanil Glucuronide (AM14 Glucuronide) diffusion extracellular to periplasm, no gene assigned.
- Desmethylalfentanil Glucuronide (AM14 Glucuronide) [periplasm] + H+ [periplasm] → Desmethylalfentanil Glucuronide (AM14 Glucuronide) [cytosol] + H+ [cytosol]. Glucuronate transport in via proton symport Desmethylalfentanil Glucuronide (AM14 Glucuronide), periplasmatic, no gene assigned.
- Desmethylalfentanil (AM14) [cytosol] → Desmethylalfentanil (AM14) [periplasm]. beta-glucuronidase reaction product export Desmethylalfentanil (AM14), periplasmatic, no gene assigned.
- Desmethylalfentanil (AM14) [extracellular space] ⇌ Desmethylalfentanil (AM14) [periplasm]. Desmethylalfentanil (AM14) diffusion extracellular to periplasm, no gene assigned.
- AM1c (cyclosporine) [cytosol] → AM1c (cyclosporine) [periplasm]. beta-glucuronidase reaction product export AM1c (cyclosporine), periplasmatic, no gene assigned.
- AM1c (cyclosporine) [extracellular space] ⇌ AM1c (cyclosporine) [periplasm]. AM1c (cyclosporine) diffusion extracellular to periplasm, no gene assigned.
- AM1c-glucuronide (cyclosporine) [extracellular space] ⇌ AM1c-glucuronide (cyclosporine) [periplasm]. AM1c-glucuronide (cyclosporine) diffusion extracellular to periplasm, no gene assigned.
- AM1c-glucuronide (cyclosporine) [periplasm] + H+ [periplasm] → AM1c-glucuronide (cyclosporine) [cytosol] + H+ [cytosol]. Glucuronate transport in via proton symport AM1c-glucuronide (cyclosporine), periplasmatic, no gene assigned.
- N-(4-Hydroxyphenyl)Propanamide Glucuronide (AM5 Glucuronide) [extracellular space] ⇌ N-(4-Hydroxyphenyl)Propanamide Glucuronide (AM5 Glucuronide) [periplasm]. N-(4-Hydroxyphenyl)Propanamide Glucuronide (AM5 Glucuronide) diffusion extracellular to periplasm, no gene assigned.
- N-(4-Hydroxyphenyl)Propanamide Glucuronide (AM5 Glucuronide) [periplasm] + H+ [periplasm] → N-(4-Hydroxyphenyl)Propanamide Glucuronide (AM5 Glucuronide) [cytosol] + H+ [cytosol]. Glucuronate transport in via proton symport N-(4-Hydroxyphenyl)Propanamide Glucuronide (AM5 Glucuronide), periplasmatic, no gene assigned.
- N-(4-Hydroxyphenyl)Propanamide (AM5) [cytosol] → N-(4-Hydroxyphenyl)Propanamide (AM5) [periplasm]. beta-glucuronidase reaction product export N-(4-Hydroxyphenyl)Propanamide (AM5), periplasmatic, no gene assigned.
- N-(4-Hydroxyphenyl)Propanamide (AM5) [extracellular space] ⇌ N-(4-Hydroxyphenyl)Propanamide (AM5) [periplasm]. N-(4-Hydroxyphenyl)Propanamide (AM5) diffusion extracellular to periplasm, no gene assigned.
- Desmethylnoralfentanil Glucuronide (AM6 Glucuronide) [extracellular space] ⇌ Desmethylnoralfentanil Glucuronide (AM6 Glucuronide) [periplasm]. Desmethylnoralfentanil Glucuronide (AM6 Glucuronide) diffusion extracellular to periplasm, no gene assigned.
- Desmethylnoralfentanil Glucuronide (AM6 Glucuronide) [periplasm] + H+ [periplasm] → Desmethylnoralfentanil Glucuronide (AM6 Glucuronide) [cytosol] + H+ [cytosol]. Glucuronate transport in via proton symport Desmethylnoralfentanil Glucuronide (AM6 Glucuronide), periplasmatic, no gene assigned.
- Desmethylnoralfentanil (AM6) [cytosol] → Desmethylnoralfentanil (AM6) [periplasm]. beta-glucuronidase reaction product export Desmethylnoralfentanil (AM6), periplasmatic, no gene assigned.
- Desmethylnoralfentanil (AM6) [extracellular space] ⇌ Desmethylnoralfentanil (AM6) [periplasm]. Desmethylnoralfentanil (AM6) diffusion extracellular to periplasm, no gene assigned.
- Carboxylamiodarone Glucuronide (M19) [extracellular space] ⇌ Carboxylamiodarone Glucuronide (M19) [periplasm]. Carboxylamiodarone Glucuronide (M19) diffusion extracellular to periplasm, no gene assigned.
- Carboxylamiodarone Glucuronide (M19) [periplasm] + H+ [periplasm] → Carboxylamiodarone Glucuronide (M19) [cytosol] + H+ [cytosol]. Glucuronate transport in via proton symport Carboxylamiodarone Glucuronide (M19), periplasmatic, no gene assigned.
- Carboxylamiodarone (M12) [cytosol] → Carboxylamiodarone (M12) [periplasm]. beta-glucuronidase reaction product export Carboxylamiodarone (M12), periplasmatic, no gene assigned.
- Carboxylamiodarone (M12) [extracellular space] ⇌ Carboxylamiodarone (M12) [periplasm]. Carboxylamiodarone (M12) diffusion extracellular to periplasm, no gene assigned.
- Amiodarone Glucuronide (M16) [extracellular space] ⇌ Amiodarone Glucuronide (M16) [periplasm]. Amiodarone Glucuronide (M16) diffusion extracellular to periplasm, no gene assigned.
- Amiodarone Glucuronide (M16) [periplasm] + H+ [periplasm] → Amiodarone Glucuronide (M16) [cytosol] + H+ [cytosol]. Glucuronate transport in via proton symport Amiodarone Glucuronide (M16), periplasmatic, no gene assigned.
- Amiodarone [cytosol] → Amiodarone [periplasm]. beta-glucuronidase reaction product export Amiodarone, periplasmatic, no gene assigned.
- Amiodarone [extracellular space] ⇌ Amiodarone [periplasm]. Amiodarone diffusion extracellular to periplasm, no gene assigned.
- Amantadine M6 Glucuronide [extracellular space] ⇌ Amantadine M6 Glucuronide [periplasm]. Amantadine M6 Glucuronide diffusion extracellular to periplasm, no gene assigned.
- Amantadine M6 Glucuronide [periplasm] + H+ [periplasm] → Amantadine M6 Glucuronide [cytosol] + H+ [cytosol]. Glucuronate transport in via proton symport Amantadine M6 Glucuronide, periplasmatic, no gene assigned.
- Oxidation Product Of M3 M6 [cytosol] → Oxidation Product Of M3 M6 [periplasm]. beta-glucuronidase reaction product export Oxidation Product Of M3 M6, periplasmatic, no gene assigned.
- Oxidation Product Of M3 M6 [extracellular space] ⇌ Oxidation Product Of M3 M6 [periplasm]. Oxidation Product Of M3 M6 diffusion extracellular to periplasm, no gene assigned.
- 4-Aminobenzoylglycine Glucuronide [extracellular space] ⇌ 4-Aminobenzoylglycine Glucuronide [periplasm]. 4-Aminobenzoylglycine Glucuronide diffusion extracellular to periplasm, no gene assigned.
- 4-Aminobenzoylglycine Glucuronide [periplasm] + H+ [periplasm] → 4-Aminobenzoylglycine Glucuronide [cytosol] + H+ [cytosol]. Glucuronate transport in via proton symport 4-Aminobenzoylglycine Glucuronide, periplasmatic, no gene assigned.
- 4-Aminobenzoylglycine [cytosol] → 4-Aminobenzoylglycine [periplasm]. beta-glucuronidase reaction product export 4-Aminobenzoylglycine, periplasmatic, no gene assigned.
- 4-Aminobenzoylglycine [extracellular space] ⇌ 4-Aminobenzoylglycine [periplasm]. 4-Aminobenzoylglycine diffusion extracellular to periplasm, no gene assigned.
- 7-Amino Nitrozepam [extracellular space] ⇌ 7-Amino Nitrozepam [periplasm]. 7-Amino Nitrozepam diffusion extracellular to periplasm, no gene assigned.
- L-arabinose [extracellular space] ⇌ L-arabinose [periplasm]. L-arabinose diffusion extracellular to periplasm, no gene assigned.
- L-arabinose [periplasm] + ATP [cytosol] + H2O [cytosol] → ADP [cytosol] + L-arabinose [cytosol] + H+ [cytosol] + phosphate [cytosol]. L-arabinose transport via ABC system, periplasmatic (EC 3.6.3.17), no gene assigned.
- Arbutin [extracellular space] ⇌ Arbutin [periplasm]. Arbutin diffusion extracellular to periplasm, no gene assigned.
- Arbutin [periplasm] + Phosphoenolpyruvate [cytosol] → Arbutin 6-phosphate [cytosol] + Pyruvate [cytosol]. arbutin transport via PEP:Pyr PTS, periplasmatic, no gene assigned.
- L-arginine [extracellular space] ⇌ L-arginine [periplasm]. L-arginine diffusion extracellular to periplasm, no gene assigned.
- L-arginine [periplasm] + Ornithine [cytosol] ⇌ L-arginine [cytosol] + Ornithine [periplasm]. Y+Lat2 Utilized Transport, periplasmatic, no gene assigned.
- ATP [cytosol] + H2O [cytosol] + Ornithine [periplasm] → ADP [cytosol] + H+ [cytosol] + Ornithine [cytosol] + phosphate [cytosol]. ornithine transport via ABC system, periplasmatic (EC 3.6.3.21), no gene assigned.
- Ornithine [cytosol] + Putrescine [periplasm] ⇌ Ornithine [periplasm] + Putrescine [cytosol]. putrescine/ornithine antiporter, periplasmatic, no gene assigned.
- Ornithine [extracellular space] ⇌ Ornithine [periplasm]. Ornithine diffusion extracellular to periplasm, no gene assigned.
- Putrescine [cytosol] → Putrescine [periplasm]. putrescine excretion (cytosol to extracellular), periplasmatic, no gene assigned.
- ATP [cytosol] + H2O [cytosol] + Putrescine [periplasm] → ADP [cytosol] + H+ [cytosol] + phosphate [cytosol] + Putrescine [cytosol]. Putrescine-ABC transport, periplasmatic (EC 3.6.3.31), no gene assigned.
- H+ [periplasm] + Putrescine [periplasm] → H+ [cytosol] + Putrescine [cytosol]. putrescine transport in via proton symport, periplasmatic, no gene assigned.
- Putrescine [extracellular space] ⇌ Putrescine [periplasm]. Putrescine diffusion extracellular to periplasm, no gene assigned.
- L-asparagine [extracellular space] ⇌ L-asparagine [periplasm]. L-asparagine diffusion extracellular to periplasm, no gene assigned.
- L-asparagine [periplasm] + H+ [periplasm] ⇌ L-asparagine [cytosol] + H+ [cytosol]. L-asparagine reversible transport via proton symport, periplasmatic, no gene assigned.
- arsenite [extracellular space] ⇌ arsenite [periplasm]. arsenite diffusion extracellular to periplasm, no gene assigned.
- arsenite [periplasm] ⇌ arsenite [cytosol]. arsenite transport via diffusion, periplasmatic, no gene assigned.
- arsenate [extracellular space] ⇌ arsenate [periplasm]. arsenate diffusion extracellular to periplasm, no gene assigned.
- arsenate [periplasm] ⇌ arsenate [cytosol]. Arsenate transport via permease, periplasmatic, no gene assigned.
- L-aspartate [extracellular space] ⇌ L-aspartate [periplasm]. L-aspartate diffusion extracellular to periplasm, no gene assigned.
- L-aspartate [periplasm] + ATP [cytosol] + H2O [cytosol] → ADP [cytosol] + L-aspartate [cytosol] + H+ [cytosol] + phosphate [cytosol]. L-aspartate transport via ABC system, periplasmatic (EC 3.6.3.21), no gene assigned.
- L-aspartate [periplasm] + 2 H+ [periplasm] → L-aspartate [cytosol] + 2 H+ [cytosol]. Aspartate transport via proton symport (2 H) irreversible, periplasmatic, no gene assigned.
- L-aspartate [periplasm] + 3 H+ [periplasm] → L-aspartate [cytosol] + 3 H+ [cytosol]. L-asparate transport via proton symport (3 H), periplasmatic, no gene assigned.
- atorvastatin-acid [cytosol] → atorvastatin-acid [periplasm]. beta-glucuronidase reaction product export atorvastatin-acid, periplasmatic, no gene assigned.
- atorvastatin-acid [extracellular space] ⇌ atorvastatin-acid [periplasm]. atorvastatin-acid diffusion extracellular to periplasm, no gene assigned.
- atorvastatin-acyl-glucuronide / G2 [extracellular space] ⇌ atorvastatin-acyl-glucuronide / G2 [periplasm]. atorvastatin-acyl-glucuronide / G2 diffusion extracellular to periplasm, no gene assigned.
- atorvastatin-acyl-glucuronide / G2 [periplasm] + H+ [periplasm] → atorvastatin-acyl-glucuronide / G2 [cytosol] + H+ [cytosol]. Glucuronate transport in via proton symport atorvastatin-acyl-glucuronide / G2, periplasmatic, no gene assigned.
- atorvastatin-ether-glucuronide -G1 [extracellular space] ⇌ atorvastatin-ether-glucuronide -G1 [periplasm]. atorvastatin-ether-glucuronide -G1 diffusion extracellular to periplasm, no gene assigned.
- atorvastatin-ether-glucuronide -G1 [periplasm] + H+ [periplasm] → atorvastatin-ether-glucuronide -G1 [cytosol] + H+ [cytosol]. Glucuronate transport in via proton symport atorvastatin-ether-glucuronide -G1, periplasmatic, no gene assigned.
- atorvastatin-lactone-ether-glucuronide / G3 [extracellular space] ⇌ atorvastatin-lactone-ether-glucuronide / G3 [periplasm]. atorvastatin-lactone-ether-glucuronide / G3 diffusion extracellular to periplasm, no gene assigned.
- atorvastatin-lactone-ether-glucuronide / G3 [periplasm] + H+ [periplasm] → atorvastatin-lactone-ether-glucuronide / G3 [cytosol] + H+ [cytosol]. Glucuronate transport in via proton symport atorvastatin-lactone-ether-glucuronide / G3, periplasmatic, no gene assigned.
- atorvastatin-lactone [cytosol] → atorvastatin-lactone [periplasm]. beta-glucuronidase reaction product export atorvastatin-lactone, periplasmatic, no gene assigned.
- atorvastatin-lactone [extracellular space] ⇌ atorvastatin-lactone [periplasm]. atorvastatin-lactone diffusion extracellular to periplasm, no gene assigned.
- Bis-(P-Hydroxy-Phenyl)-Pyridyl-2-Methane Glucuronide [extracellular space] ⇌ Bis-(P-Hydroxy-Phenyl)-Pyridyl-2-Methane Glucuronide [periplasm]. Bis-(P-Hydroxy-Phenyl)-Pyridyl-2-Methane Glucuronide diffusion extracellular to periplasm, no gene assigned.
- Bis-(P-Hydroxy-Phenyl)-Pyridyl-2-Methane Glucuronide [periplasm] + H+ [periplasm] → Bis-(P-Hydroxy-Phenyl)-Pyridyl-2-Methane Glucuronide [cytosol] + H+ [cytosol]. Glucuronate transport in via proton symport Bis-(P-Hydroxy-Phenyl)-Pyridyl-2-Methane Glucuronide, periplasmatic, no gene assigned.
- (Bis-(P-Hydroxyphenyl)-Pyridyl-2-Methane [cytosol] → (Bis-(P-Hydroxyphenyl)-Pyridyl-2-Methane [periplasm]. beta-glucuronidase reaction product export (Bis-(P-Hydroxyphenyl)-Pyridyl-2-Methane, periplasmatic, no gene assigned.
- (Bis-(P-Hydroxyphenyl)-Pyridyl-2-Methane [extracellular space] ⇌ (Bis-(P-Hydroxyphenyl)-Pyridyl-2-Methane [periplasm]. (Bis-(P-Hydroxyphenyl)-Pyridyl-2-Methane diffusion extracellular to periplasm, no gene assigned.
- BILR 355 [cytosol] → BILR 355 [periplasm]. beta-glucuronidase reaction product export BILR 355, periplasmatic, no gene assigned.
- BILR 355 [extracellular space] ⇌ BILR 355 [periplasm]. BILR 355 diffusion extracellular to periplasm, no gene assigned.
- BILR M10 [extracellular space] ⇌ BILR M10 [periplasm]. BILR M10 diffusion extracellular to periplasm, no gene assigned.
- BILR M10 [periplasm] + H+ [periplasm] → BILR M10 [cytosol] + H+ [cytosol]. Glucuronate transport in via proton symport BILR M10, periplasmatic, no gene assigned.
- BILR M12 [extracellular space] ⇌ BILR M12 [periplasm]. BILR M12 diffusion extracellular to periplasm, no gene assigned.
- BILR M12 [periplasm] + H+ [periplasm] → BILR M12 [cytosol] + H+ [cytosol]. Glucuronate transport in via proton symport BILR M12, periplasmatic, no gene assigned.
- BILR M14 [cytosol] → BILR M14 [periplasm]. beta-glucuronidase reaction product export BILR M14, periplasmatic, no gene assigned.
- BILR M14 [extracellular space] ⇌ BILR M14 [periplasm]. BILR M14 diffusion extracellular to periplasm, no gene assigned.
- BILR M15 [extracellular space] ⇌ BILR M15 [periplasm]. BILR M15 diffusion extracellular to periplasm, no gene assigned.
- BILR M15 [periplasm] + H+ [periplasm] → BILR M15 [cytosol] + H+ [cytosol]. Glucuronate transport in via proton symport BILR M15, periplasmatic, no gene assigned.
- BILR M16 [extracellular space] ⇌ BILR M16 [periplasm]. BILR M16 diffusion extracellular to periplasm, no gene assigned.
- BILR M16 [periplasm] + H+ [periplasm] → BILR M16 [cytosol] + H+ [cytosol]. Glucuronate transport in via proton symport BILR M16, periplasmatic, no gene assigned.
- BILR M7 [cytosol] → BILR M7 [periplasm]. beta-glucuronidase reaction product export BILR M7, periplasmatic, no gene assigned.
- BILR M7 [extracellular space] ⇌ BILR M7 [periplasm]. BILR M7 diffusion extracellular to periplasm, no gene assigned.
- Bosentan Glucuronide [extracellular space] ⇌ Bosentan Glucuronide [periplasm]. Bosentan Glucuronide diffusion extracellular to periplasm, no gene assigned.
- Bosentan Glucuronide [periplasm] + H+ [periplasm] → Bosentan Glucuronide [cytosol] + H+ [cytosol]. Glucuronate transport in via proton symport Bosentan Glucuronide, periplasmatic, no gene assigned.
- Bosentan [cytosol] → Bosentan [periplasm]. beta-glucuronidase reaction product export Bosentan, periplasmatic, no gene assigned.
- Bosentan [extracellular space] ⇌ Bosentan [periplasm]. Bosentan diffusion extracellular to periplasm, no gene assigned.
- Biotin [extracellular space] ⇌ Biotin [periplasm]. Biotin diffusion extracellular to periplasm, no gene assigned.
- Biotin [periplasm] ⇌ Biotin [cytosol]. Biotin uptake via permease (reversible), periplasmatic, no gene assigned.
- butanesulfonate [extracellular space] ⇌ butanesulfonate [periplasm]. butanesulfonate diffusion extracellular to periplasm, no gene assigned.
- ATP [cytosol] + butanesulfonate [periplasm] + H2O [cytosol] → ADP [cytosol] + butanesulfonate [cytosol] + H+ [cytosol] + phosphate [cytosol]. butanesulfonate transport via ABC system, periplasmatic, no gene assigned.
- Benzamide [periplasm] + H+ [periplasm] ⇌ Benzamide [cytosol] + H+ [cytosol]. Benzamide transport via proton symport, periplasm, no gene assigned.
- Benzoic Acid Glucuronide [extracellular space] ⇌ Benzoic Acid Glucuronide [periplasm]. Benzoic Acid Glucuronide diffusion extracellular to periplasm, no gene assigned.
- Benzoic Acid Glucuronide [periplasm] + H+ [periplasm] → Benzoic Acid Glucuronide [cytosol] + H+ [cytosol]. Glucuronate transport in via proton symport Benzoic Acid Glucuronide, periplasmatic, no gene assigned.
- benzoate [cytosol] → benzoate [periplasm]. beta-glucuronidase reaction product export Benzoate, periplasmatic, no gene assigned.
- benzoate [extracellular space] ⇌ benzoate [periplasm]. benzoate diffusion extracellular to periplasm, no gene assigned.
- chenodeoxycholate [extracellular space] ⇌ chenodeoxycholate [periplasm]. chenodeoxycholate diffusion extracellular to periplasm, no gene assigned.
- chenodeoxycholate [periplasm] + H+ [periplasm] ⇌ chenodeoxycholate [cytosol] + H+ [cytosol]. Bile acid transport, chenodeoxycholate, periplasmatic, no gene assigned.
- calcium(2+) [extracellular space] ⇌ calcium(2+) [periplasm]. calcium(2+) diffusion extracellular to periplasm (EC 3.6.3.8), no gene assigned.
- calcium(2+) [periplasm] + H+ [cytosol] → calcium(2+) [cytosol] + H+ [periplasm]. Calcium transport via proton antiport, irreversible, periplasmatic, no gene assigned.
- S-carboxy ibuprofen glucuronide [extracellular space] ⇌ S-carboxy ibuprofen glucuronide [periplasm]. S-carboxy ibuprofen glucuronide diffusion extracellular to periplasm, no gene assigned.
- S-carboxy ibuprofen glucuronide [periplasm] + H+ [periplasm] → S-carboxy ibuprofen glucuronide [cytosol] + H+ [cytosol]. Glucuronate transport in via proton symport (in),S-carboxy ibuprofen glucuronide, periplasmatic, no gene assigned.
- S-carboxy ibuprofen [cytosol] → S-carboxy ibuprofen [periplasm]. beta-glucuronidase reaction product export,S-carboxy ibuprofen, periplasmatic, no gene assigned.
- S-carboxy ibuprofen [extracellular space] ⇌ S-carboxy ibuprofen [periplasm]. S-carboxy ibuprofen diffusion extracellular to periplasm, no gene assigned.
- Cob(I)alamin [extracellular space] ⇌ Cob(I)alamin [periplasm]. Cob(I)alamin diffusion extracellular to periplasm, no gene assigned.
- ATP [cytosol] + Cob(I)alamin [periplasm] + H2O [cytosol] → ADP [cytosol] + Cob(I)alamin [cytosol] + H+ [cytosol] + phosphate [cytosol]. Cob(1)alamin transport via ABC system, periplasmatic (EC 3.6.3.33), no gene assigned.
- Cob(I)alamin [cytosol] → Cob(I)alamin [periplasm]. Cobalamin secretion, periplasmatic, no gene assigned.
- Cob(II)alamin [extracellular space] ⇌ Cob(II)alamin [periplasm]. Cob(II)alamin diffusion extracellular to periplasm, no gene assigned.
- ATP [cytosol] + Cob(II)alamin [periplasm] + H2O [cytosol] → ADP [cytosol] + Cob(II)alamin [cytosol] + H+ [cytosol] + phosphate [cytosol]. Cob(II)alamin transport via ABC system, periplasmatic, no gene assigned.
- Carbamazepine Glucuronide [extracellular space] ⇌ Carbamazepine Glucuronide [periplasm]. Carbamazepine Glucuronide diffusion extracellular to periplasm, no gene assigned.
- Carbamazepine Glucuronide [periplasm] + H+ [periplasm] → Carbamazepine Glucuronide [cytosol] + H+ [cytosol]. Glucuronate transport in via proton symport Carbamazepine Glucuronide, periplasmatic, no gene assigned.
- Carbamazepine [cytosol] → Carbamazepine [periplasm]. beta-glucuronidase reaction product export Carbamazepine, periplasmatic, no gene assigned.
- Carbamazepine [extracellular space] ⇌ Carbamazepine [periplasm]. Carbamazepine diffusion extracellular to periplasm, no gene assigned.
- ATP [cytosol] + Cadmium [cytosol] + H2O [cytosol] → ADP [cytosol] + Cadmium [periplasm] + H+ [cytosol] + phosphate [cytosol]. cadmium transport out via ABC system, periplasmatic, no gene assigned.
- Cadmium [extracellular space] ⇌ Cadmium [periplasm]. Cadmium diffusion extracellular to periplasm, no gene assigned.
- CD6168 Glucuronide [extracellular space] ⇌ CD6168 Glucuronide [periplasm]. CD6168 Glucuronide diffusion extracellular to periplasm, no gene assigned.
- CD6168 Glucuronide [periplasm] + H+ [periplasm] → CD6168 Glucuronide [cytosol] + H+ [cytosol]. Glucuronate transport in via proton symport CD6168 Glucuronide, periplasmatic, no gene assigned.
- CD6168 [cytosol] → CD6168 [periplasm]. beta-glucuronidase reaction product export CD6168, periplasmatic, no gene assigned.
- CD6168 [extracellular space] ⇌ CD6168 [periplasm]. CD6168 diffusion extracellular to periplasm, no gene assigned.
- L-cysteinylglycine [extracellular space] ⇌ L-cysteinylglycine [periplasm]. L-cysteinylglycine diffusion extracellular to periplasm, no gene assigned.
- ATP [cytosol] + L-cysteinylglycine [periplasm] + H2O [cytosol] → ADP [cytosol] + L-cysteinylglycine [cytosol] + H+ [cytosol] + phosphate [cytosol]. L-cysteinylglycine transport via ABC system, periplasmatic, no gene assigned.
- Chloramphenicol 3-Glucuronide [extracellular space] ⇌ Chloramphenicol 3-Glucuronide [periplasm]. Chloramphenicol 3-Glucuronide diffusion extracellular to periplasm, no gene assigned.
- Chloramphenicol 3-Glucuronide [periplasm] + H+ [periplasm] → Chloramphenicol 3-Glucuronide [cytosol] + H+ [cytosol]. Glucuronate transport in via proton symport Chloramphenicol 3-Glucuronide, periplasmatic, no gene assigned.
- Chloramphenicol [cytosol] → Chloramphenicol [periplasm]. beta-glucuronidase reaction product export Chloramphenicol, periplasmatic, no gene assigned.
- Chloramphenicol [extracellular space] ⇌ Chloramphenicol [periplasm]. Chloramphenicol diffusion extracellular to periplasm, no gene assigned.
- Cholate [extracellular space] ⇌ Cholate [periplasm]. Cholate diffusion extracellular to periplasm, no gene assigned.
- Cholate [periplasm] + H+ [periplasm] ⇌ Cholate [cytosol] + H+ [cytosol]. Bile acid transport, cholate, periplasmatic, no gene assigned.
- Choline [extracellular space] ⇌ Choline [periplasm]. Choline diffusion extracellular to periplasm, no gene assigned.
- Choline [periplasm] + H+ [periplasm] ⇌ Choline [cytosol] + H+ [cytosol]. choline transport via proton symport, reversible, periplasmatic, no gene assigned.
- Citrate [extracellular space] ⇌ Citrate [periplasm]. Citrate diffusion extracellular to periplasm, no gene assigned.
- Citrate [periplasm] + Succinate [cytosol] ⇌ Citrate [cytosol] + Succinate [periplasm]. Citrate transport via succinate antiport, periplasmatic, no gene assigned.
- 2 H+ [periplasm] + Succinate [periplasm] → 2 H+ [cytosol] + Succinate [cytosol]. succinate transport via proton symport (2 H), periplasmatic, no gene assigned.
- Succinate [cytosol] ⇌ Succinate [periplasm]. Succinate transport via diffusion, periplasmatic, no gene assigned.
- 3 H+ [periplasm] + Succinate [periplasm] → 3 H+ [cytosol] + Succinate [cytosol]. Succintate transport via proton symport (3 H), periplasmatic, no gene assigned.
- Succinate [extracellular space] ⇌ Succinate [periplasm]. Succinate diffusion extracellular to periplasm, no gene assigned.
- Carboxycelecoxib Glucuronide [extracellular space] ⇌ Carboxycelecoxib Glucuronide [periplasm]. Carboxycelecoxib Glucuronide diffusion extracellular to periplasm, no gene assigned.
- Carboxycelecoxib Glucuronide [periplasm] + H+ [periplasm] → Carboxycelecoxib Glucuronide [cytosol] + H+ [cytosol]. Glucuronate transport in via proton symport Carboxycelecoxib Glucuronide, periplasmatic, no gene assigned.
- Carboxycelecoxib [cytosol] → Carboxycelecoxib [periplasm]. beta-glucuronidase reaction product export Carboxycelecoxib, periplasmatic, no gene assigned.
- Carboxycelecoxib [extracellular space] ⇌ Carboxycelecoxib [periplasm]. Carboxycelecoxib diffusion extracellular to periplasm, no gene assigned.
- Celecoxib Glucuronide [extracellular space] ⇌ Celecoxib Glucuronide [periplasm]. Celecoxib Glucuronide diffusion extracellular to periplasm, no gene assigned.
- Celecoxib Glucuronide [periplasm] + H+ [periplasm] → Celecoxib Glucuronide [cytosol] + H+ [cytosol]. Glucuronate transport in via proton symport Celecoxib Glucuronide, periplasmatic, no gene assigned.
- Celecoxib [cytosol] → Celecoxib [periplasm]. beta-glucuronidase reaction product export Celecoxib, periplasmatic, no gene assigned.
- Celecoxib [extracellular space] ⇌ Celecoxib [periplasm]. Celecoxib diffusion extracellular to periplasm, no gene assigned.
- Clopidogrel Carboxylic Acid [cytosol] → Clopidogrel Carboxylic Acid [periplasm]. beta-glucuronidase reaction product export Clopidogrel Carboxylic Acid, periplasmatic, no gene assigned.
- Clopidogrel Carboxylic Acid [extracellular space] ⇌ Clopidogrel Carboxylic Acid [periplasm]. Clopidogrel Carboxylic Acid diffusion extracellular to periplasm, no gene assigned.
- Clopidogrel Acyl-Beta-D-Glucuronide [extracellular space] ⇌ Clopidogrel Acyl-Beta-D-Glucuronide [periplasm]. Clopidogrel Acyl-Beta-D-Glucuronide diffusion extracellular to periplasm, no gene assigned.
- Clopidogrel Acyl-Beta-D-Glucuronide [periplasm] + H+ [periplasm] → Clopidogrel Acyl-Beta-D-Glucuronide [cytosol] + H+ [cytosol]. Glucuronate transport in via proton symport Clopidogrel Acyl-Beta-D-Glucuronide, periplasmatic, no gene assigned.
- Chloride [extracellular space] ⇌ Chloride [periplasm]. Chloride diffusion extracellular to periplasm, no gene assigned.
- Chloride [periplasm] ⇌ Chloride [cytosol]. Major Facilitator(MFS) TCDB:2.A.1.14.6, periplasmatic, no gene assigned.
- CO2 [extracellular space] ⇌ CO2 [periplasm]. carbon dioxide diffusion extracellular to periplasm, no gene assigned.
- CO2 [periplasm] ⇌ CO2 [cytosol]. CO2 Transporter via Diffusion, periplasmatic, no gene assigned.
- Co2+ [extracellular space] ⇌ Co2+ [periplasm]. Co2+ diffusion extracellular to periplasm, no gene assigned.
- Co2+ [cytosol] ⇌ Co2+ [periplasm]. cobalt transport in/out via permease (no H+), periplasmatic, no gene assigned.
- L-Carnitine [extracellular space] ⇌ L-Carnitine [periplasm]. L-Carnitine diffusion extracellular to periplasm, no gene assigned.
- L-Carnitine [periplasm] + gamma-butyrobetaine [cytosol] ⇌ L-Carnitine [cytosol] + gamma-butyrobetaine [periplasm]. Carnitine/butyrobetaine antiporter, periplasmatic, no gene assigned.
- gamma-butyrobetaine [extracellular space] ⇌ gamma-butyrobetaine [periplasm]. gamma-butyrobetaine diffusion extracellular to periplasm, no gene assigned.
- cerivastatin-M1 [cytosol] → cerivastatin-M1 [periplasm]. beta-glucuronidase reaction product export cerivastatin-M1, periplasmatic, no gene assigned.
- cerivastatin-M1 [extracellular space] ⇌ cerivastatin-M1 [periplasm]. cerivastatin-M1 diffusion extracellular to periplasm, no gene assigned.
- cerivastatin-M23 [cytosol] → cerivastatin-M23 [periplasm]. beta-glucuronidase reaction product export cerivastatin-M23, periplasmatic, no gene assigned.
- cerivastatin-M23 [extracellular space] ⇌ cerivastatin-M23 [periplasm]. cerivastatin-M23 diffusion extracellular to periplasm, no gene assigned.
- cytosine [extracellular space] ⇌ cytosine [periplasm]. cytosine diffusion extracellular to periplasm, no gene assigned.
- cytosine [periplasm] + H+ [periplasm] → cytosine [cytosol] + H+ [cytosol]. cytosine transport in via proton symport, periplasmatic, no gene assigned.
- crotonobetaine [extracellular space] ⇌ crotonobetaine [periplasm]. crotonobetaine diffusion extracellular to periplasm, no gene assigned.
- crotonobetaine [cytosol] → crotonobetaine [periplasm]. Crotonobetaine transport, periplasmatic, no gene assigned.
- Cu2+ [extracellular space] ⇌ Cu2+ [periplasm]. Cu2+ diffusion extracellular to periplasm, no gene assigned.
- ATP [cytosol] + Cu2+ [periplasm] + H2O [cytosol] → ADP [cytosol] + Cu2+ [cytosol] + H+ [cytosol] + phosphate [cytosol]. Copper transport via ABC system, periplasmatic, no gene assigned.

Subsystem: Transport, periplasmatic